AGORA2 Escherichia coli KTE26: Fluorobenzoate degradation
Organism: Escherichia coli KTE26
3 reactions and 1 gene.

1. 3-fluorocyclohexadiene-cis,cis-1,2-diol-1-carboxylate:NAD+oxidoreductase (decarboxylating)
   3-Fluorocyclohexadiene-cis,cis-1,2-diol-1-carboxylate + Nicotinamide adenine dinucleotide => 3-Fluorocatechol + Carbon dioxide + Nicotinamide adenine dinucleotide - reduced  (cytosol)
   Genes: WP_000347633.1

2. 4-fluorocyclohexadiene-cis,cis-1,2-diol-1-carboxylate:NAD+oxidoreductase (decarboxylating)
   4-Fluorocyclohexadiene-cis,cis-1,2-diol-1-carboxylate + Nicotinamide adenine dinucleotide <=> 4-Fluorocatechol + Carbon dioxide + Nicotinamide adenine dinucleotide - reduced  (cytosol)
   Genes: WP_000347633.1

3. 5-Fluorocyclohexadiene-cis,cis-1,2-diol-1-carboxylate:NAD+oxidoreductase (decarboxylating)
   5-Fluorocyclohexadiene-cis,cis-1,2-diol-1-carboxylate + Nicotinamide adenine dinucleotide <=> 4-Fluorocatechol + Carbon dioxide + Nicotinamide adenine dinucleotide - reduced  (cytosol)
   Genes: WP_000347633.1